Phenylobacterium-zucineum (paromita98/RECONSTRUCTION-OF-GENOME-SCALE-METABOLIC-MODEL): aerobic respiration II (cytochrome c) (yeast)
Organism: Phenylobacterium zucineum
12 reactions and 15 genes.

- 2 Cytochrome c3+ [extracellular space] + Ubiquinol-8 [extracellular space] => 2 H+ [cytosol] + 2 Cytochrome c2+ [extracellular space] + Ubiquinone-8 [extracellular space]. ubiquinol---cytochrome-c reductase (EC 7.1.1.8, 1.10.2.2), encoded by NC_011144_1_3285357_3284137.
- 4 H+ + O2 + 4 Cytochrome c2+ => 2 H2O + 4 Cytochrome c3+ in the cytosol. Ferrocytochrome-c:oxygen oxidoreductase (EC 1.9.3.1), encoded by (NC_011144_1_1788889_1787174 or NC_011144_1_3227132_3225627 or NC_011144_1_3605459_3607045 or NC_011144_1_574424_576052) and NC_011144_1_3224630_3223782 and NC_011144_1_573396_574208.
- 2 Cytochrome c3+ + QH2 => 2 H+ + 2 Cytochrome c2+ + Q in the cytosol. Ubiquinol:ferricytochrome-c oxidoreductase (EC 7.1.1.8, 1.10.2.2), encoded by NC_011144_1_3285357_3284137.
- H+ [cytosol] + 2 Cytochrome c3+ [cytosol] + mql7 [cytosol] <=> 2 Cytochrome c2+ [cytosol] + 3 H+ [extracellular space] + Menaquinone 7 [cytosol]. cytochrome-c reductase (menaquinol 7: 3 protons) (EC 7.1.1.8, 1.10.2.2), encoded by NC_011144_1_3285357_3284137.
- H+ + NADH + Q => NAD + QH2 in the cytosol. NADH:ubiquinone oxidoreductase (EC 7.1.1.2, 1.6.5.3), encoded by (NC_011144_1_2007432_2006074 and NC_011144_1_2012532_2011480 and NC_011144_1_2015892_2014654) or NC_011144_1_2891054_2890089 or NC_011144_1_3121234_3122793 or NC_011144_1_821078_822043.
- 2 Cytochrome c3+ [cytosol] + Ubiquinol-8 [cytosol] => 2 Cytochrome c2+ [cytosol] + 2 H+ [extracellular space] + Ubiquinone-8 [cytosol]. cytochrome-c reductase (ubiquinol8: 4 protons translocated) (EC 7.1.1.8, 1.10.2.2), encoded by NC_011144_1_3285357_3284137.
- Fumarate + Menaquinol 8 => Succinate + Menaquinone 8 in the cytosol. fumarate reductase (EC 1.3.5.1), encoded by NC_011144_1_209080_210864 or NC_011144_1_210980_211666.
- Succinate + Ubiquinone-8 => Fumarate + Ubiquinol-8 in the cytosol. fumarate reductase complex (i.e. FRD, involved in anaerobic respiration, repressed in aerobic respiration) (EC 1.3.5.1), encoded by NC_011144_1_209080_210864 or NC_011144_1_210980_211666.
- Fumarate + 2-Demethylmenaquinol 8 => Succinate + 2-Demethylmenaquinone 8 in the cytosol. fumarate reductase (EC 1.3.5.1), encoded by NC_011144_1_209080_210864 or NC_011144_1_210980_211666.
- Succinate + Ubiquinone-6 => Fumarate + Ubiquinol-6 in the cytosol. Succinic dehydrogenase (EC 1.3.5.1), encoded by NC_011144_1_209080_210864 or NC_011144_1_210980_211666.
- Fumarate [cytosol] + mql7 [extracellular space] <=> Succinate [cytosol] + Menaquinone 7 [extracellular space]. succinate dehydrogenase (menaquinol 7:0 proton) (EC 1.3.5.1), encoded by NC_011144_1_209080_210864 or NC_011144_1_210980_211666.
- Fumarate [cytosol] + methymenaquinol 7 [extracellular space] => Succinate [cytosol] + methylmenaquinone 7 [extracellular space]. succinate dehydrogenase (methylmenaquinol 7: 0proton) (EC 1.3.5.1), encoded by NC_011144_1_209080_210864 or NC_011144_1_210980_211666.

Genes: NC_011144_1_1788889_1787174, NC_011144_1_3227132_3225627, NC_011144_1_3605459_3607045, NC_011144_1_574424_576052, NC_011144_1_3224630_3223782, NC_011144_1_573396_574208, NC_011144_1_3285357_3284137, NC_011144_1_2007432_2006074, NC_011144_1_2012532_2011480, NC_011144_1_2015892_2014654, NC_011144_1_2891054_2890089, NC_011144_1_3121234_3122793, NC_011144_1_821078_822043, NC_011144_1_209080_210864, NC_011144_1_210980_211666